Transport, Outer Membrane in an organism or community that the file does not name
Subsystem of iEco1345_Sakai (cslavenc/allofbiologyateth), a genome-scale metabolic model of an organism or community that the file does not name. It holds 38 reactions and 27 genes.

- 1,4-alpha-D-glucan [extracellular] → 1,4-alpha-D-glucan [periplasm]. 1,4-alpha-D-glucan transport via diffusion (extracellular to periplasm) irreversible, encoded by ECs5019.
- N-Acetylneuraminate [extracellular] ⇌ N-Acetylneuraminate [periplasm]. N-acetylneuraminate transport via diffusion (extracellular to periplasm), encoded by (ECs5270) or (ECs1012) or (ECs3104).
- Adenosine [extracellular] ⇌ Adenosine [periplasm]. adenosine transport via diffusion (extracellular to periplasm), encoded by ECs3818.
- Adenosylcobalamin [extracellular] + H+ [periplasm] → H+ [cytosol] + Adenosylcobalamin [periplasm]. Adenosylcobalimin transport via ton system (extermal), encoded by ECs1752 and ECs3889 and ECs3890 and ECs4897.
- aerobactin minus Fe3 [periplasm] + H+ [periplasm] → H+ [cytosol] + aerobactin minus Fe3 [extracellular]. aerobactin secretion (to extracellular), encoded by NONE.
- Aerobactin [extracellular] + H+ [periplasm] → H+ [cytosol] + Aerobactin [periplasm]. aerobactin transport via ton system (extracellular), encoded by NONE.
- H+ [periplasm] + Cobinamide [extracellular] → Cobinamide [periplasm] + H+ [cytosol]. Cobinamide transport via ton system (extermal), encoded by ECs1752 and ECs3889 and ECs3890 and ECs4897.
- Cob(I)alamin [extracellular] + H+ [periplasm] → Cob(I)alamin [periplasm] + H+ [cytosol]. Cob(1)alamin transport via ton system (extermal), encoded by ECs1752 and ECs3889 and ECs3890 and ECs4897.
- coprogen [extracellular] + H+ [periplasm] → H+ [cytosol] + coprogen [periplasm]. Coprogen transport via ton system (extracellular), encoded by ECs1480 and ECs1752 and ECs3889 and ECs3890.
- Cu+ [cytosol] + H+ [extracellular] → Cu+ [extracellular] + H+ [cytosol]. copper transport out via proton antiport, encoded by ECs0610 and ECs0611 and ECs0612 and ECs0613.
- Deoxyadenosine [extracellular] ⇌ Deoxyadenosine [periplasm]. deoxyadenosine transport via diffusion (extracellular to periplasm), encoded by ECs3819.
- Deoxycytidine [extracellular] ⇌ Deoxycytidine [periplasm]. deoxycytidine transport via diffusion (extracellular to periplasm), encoded by ECs3819.
- Dodecanoate (n-C12:0) [extracellular] → Dodecanoate (n-C12:0) [periplasm]. Fatty acid (dodecanoate) transport via facilitated irreversible diffusion (extracellular to periplasm), encoded by ECs3227.
- Deoxyuridine [extracellular] ⇌ Deoxyuridine [periplasm]. deoxyuridine transport via diffusion (extracellular to periplasm), encoded by ECs3823.
- ferric 2,3-dihydroxybenzoylserine [extracellular] + H+ [periplasm] → ferric 2,3-dihydroxybenzoylserine [periplasm] + H+ [cytosol]. ferric 2,3-dihydroxybenzoylserine transport via ton system (extracellular), encoded by (ECs0883 and ECs1752 and ECs3889 and ECs3890) or (ECs1752 and ECs3047 and ECs3889 and ECs3890).
- Fe(III)hydroxamate [extracellular] + H+ [periplasm] → Fe(III)hydroxamate [periplasm] + H+ [cytosol]. Fe(III)hydroxamine transport via ton system (extracellular), encoded by ECs0154 and ECs1752 and ECs3889 and ECs3890.
- Ferrichrome [extracellular] + H+ [periplasm] → H+ [cytosol] + Ferrichrome [periplasm]. ferrichrome transport via ton system (extracellular), encoded by ECs0154 and ECs1752 and ECs3889 and ECs3890.
- Fe-enterobactin [extracellular] + H+ [periplasm] → H+ [cytosol] + Fe-enterobactin [periplasm]. Fe-enterobactin transport via ton system (extracellular), encoded by ECs0623 and ECs1752 and ECs3889 and ECs3890.
- ferroxamine [extracellular] + H+ [periplasm] → ferroxamine [periplasm] + H+ [cytosol]. ferroxamine transport via ton system (extracellular), encoded by ECs0154 and ECs1752 and ECs3889 and ECs3890.
- D-Glucose [extracellular] → D-Glucose [periplasm]. D-glucoseMaltotriose transport via diffusion (extracellular to periplasm) irreversible, encoded by ECs5019.
- Guanine [extracellular] ⇌ Guanine [periplasm]. Guanine transport via diffusion (extracellular to periplasm), encoded by ECs3830.
- H2O [extracellular] ⇌ H2O [periplasm]. H2O transport via diffusion (extracellular to periplasm), encoded by (ECs1012) or (ECs3104) or (ECs0268) or (ECs4797) or (ECs1898) or (ECs1041) or (spontaneous).
- Hexadecanoate (n-C16:0) [extracellular] → Hexadecanoate (n-C16:0) [periplasm]. Hexadecanoate transport via facilitated irreversible diffusion (extracellular to periplasm), encoded by ECs3227.
- Hexadecenoate (n-C16:1) [extracellular] → Hexadecenoate (n-C16:1) [periplasm]. Hexadecenoate transport via facilitated irreversible diffusion (extracellular to periplasm), encoded by ECs3227.
- Inosine [extracellular] ⇌ Inosine [periplasm]. inosine transport via diffusion (extracellular to periplasm), encoded by ECs3830.
- KDO(2)-lipid IV(A) [periplasm] → KDO(2)-lipid IV(A) [extracellular]. KDO(2)-lipid IV A transport via vector (periplasm to extracellular), encoded by NONE.
- Maltohexaose [extracellular] → Maltohexaose [periplasm]. maltohexaose transport via diffusion (extracellular to periplasm) irreversible, encoded by ECs5019.
- Maltopentaose [extracellular] → Maltopentaose [periplasm]. maltopentaoseMaltotriose transport via diffusion (extracellular to periplasm) irreversible, encoded by ECs5019.
- Maltose [extracellular] → Maltose [periplasm]. maltoseMaltotriose transport via diffusion (extracellular to periplasm) irreversible, encoded by ECs5019.
- Maltotriose [extracellular] → Maltotriose [periplasm]. Maltotriose transport via diffusion (extracellular to periplasm) irreversible, encoded by ECs5019.
- Maltotetraose [extracellular] → Maltotetraose [periplasm]. maltotetraoseMaltotriose transport via diffusion (extracellular to periplasm) irreversible, encoded by ECs5019.
- myo-Inositol hexakisphosphate [extracellular] → myo-Inositol hexakisphosphate [periplasm]. myo-inositol phosphate transport via diffusion (extracellular to periplasm), encoded by NONE.
- octadecanoate (n-C18:0) [extracellular] → octadecanoate (n-C18:0) [periplasm]. Octadecanoate transport via facilitated irreversible diffusion (extracellular to periplasm), encoded by ECs3227.
- octadecenoate (n-C18:1) [extracellular] → octadecenoate (n-C18:1) [periplasm]. Octadecenoate (n-C18:1) transport via facilitated irreversible diffusion (extracellular to periplasm), encoded by ECs3227.
- Protoheme [periplasm] → Protoheme [extracellular]. protoheme transport irreversible out via diffusion (periplasm to extracellular), encoded by NONE.
- tetradecanoate (n-C14:0) [extracellular] → tetradecanoate (n-C14:0) [periplasm]. Tetradecanoate transport via facilitated irreversible diffusion (extracellular to periplasm), encoded by ECs3227.
- tetradecenoate (n-C14:1) [extracellular] → tetradecenoate (n-C14:1) [periplasm]. Tetradecenoate transport via facilitated irreversible diffusion (extracellular to periplasm), encoded by ECs3227.
- Uridine [extracellular] ⇌ Uridine [periplasm]. uridine transport via diffusion (extracellular to periplasm), encoded by ECs3830.